S61_minglc_871_04-11-2021 (andreas-wagner-uzh/community-assembly-2022): Lysine biosynthesis
Organism: an organism or community that the file does not name
4 reactions.
The model file names no subsystems; reactions are grouped by the subsystem or pathway that their identifiers have in BiGG, VMH, KEGG or MetaCyc, so a group may be only a fragment of its pathway.

1. 2-Hydroxybutane-1,2,4-tricarboxylate hydro-lyase
   Homocitrate <-> H2O + cis-Homoaconitate  (cytosol)

2. (1R,2S)-1-hydroxybutane-1,2,4-tricarboxylate:NAD+ oxidoreductase
   NAD + Homoisocitrate <-> NADH + CO2 + H+ + 2-Oxoadipate  (cytosol)

3. LL-2,6-diaminoheptanedioate:2-oxoglutarate aminotransferase
   2-Oxoglutarate + 26dap-LL <-> H2O + L-Glutamate + thdp  (cytosol)

4. 2,3,4,5-Tetrahydrodipicolinate:NAD+ oxidoreductase
   NAD + thdp <-> NADH + H+ + 23dhdp  (cytosol)